# Biosynthesis of amino acids - Pseudomonas asgharzadehiana
KEGG pathway pasg01230
Organism: Pseudomonas asgharzadehiana (Prokaryotes > Bacteria > other Gammaproteobacteria > Pseudomonas)
Derived from the reference map by orthology, which does not show that the pathway is active here.
Class: Pathway map

[Valine/isoleucine biosynthesis, pyruvate => valine / 2-oxobutanoate => isoleucine (module M00019, complete in this genome)]
1. Pyruvate => (S)-2-Acetolactate. (S)-2-Acetolactate + CO2 <=> 2 Pyruvate (R00226, EC 2.2.1.6). Catalysed by acetolactate synthase I/II/III large subunit: KSS96_11625, KSS96_24190; acetolactate synthase I/III small subunit: ilvN (KSS96_24185).
2. (S)-2-Acetolactate <=> 3-Hydroxy-3-methyl-2-oxobutanoic acid (R05071, EC 1.1.1.86). Catalysed by ketol-acid reductoisomerase: ilvC (KSS96_24180).
3. 3-Hydroxy-3-methyl-2-oxobutanoic acid => (R)-2,3-Dihydroxy-3-methylbutanoate. (R)-2,3-Dihydroxy-3-methylbutanoate + NADP+ <=> 3-Hydroxy-3-methyl-2-oxobutanoic acid + NADPH + H+ (R04440, EC 1.1.1.86). Catalysed by ketol-acid reductoisomerase: ilvC.
- Alternative to steps 2-3: (S)-2-Acetolactate => (R)-2,3-Dihydroxy-3-methylbutanoate. (R)-2,3-Dihydroxy-3-methylbutanoate + NADP+ <=> (S)-2-Acetolactate + NADPH + H+ (R04439, EC 1.1.1.86). Catalysed by ketol-acid reductoisomerase: ilvC.
4. (R)-2,3-Dihydroxy-3-methylbutanoate => 3-Methyl-2-oxobutanoic acid. (R)-2,3-Dihydroxy-3-methylbutanoate <=> 3-Methyl-2-oxobutanoic acid + H2O (R04441, EC 4.2.1.9). Catalysed by dihydroxy-acid dehydratase: ilvD (KSS96_27125).
5. 3-Methyl-2-oxobutanoic acid <=> L-Valine. L-Valine + 2-Oxoglutarate <=> 3-Methyl-2-oxobutanoic acid + L-Glutamate (R01214, EC 2.6.1.42). Catalysed by branched-chain amino acid aminotransferase: KSS96_18610.
6. New starting compound: 2-Oxobutanoate => (S)-2-Aceto-2-hydroxybutanoate. Pyruvate + 2-Oxobutanoate <=> (S)-2-Aceto-2-hydroxybutanoate + CO2 (R08648, EC 2.2.1.6). Catalysed by acetolactate synthase I/II/III large subunit: KSS96_11625, KSS96_24190; acetolactate synthase I/III small subunit: ilvN.
7. (S)-2-Aceto-2-hydroxybutanoate <=> (R)-3-Hydroxy-3-methyl-2-oxopentanoate (R05069, EC 1.1.1.86). Catalysed by ketol-acid reductoisomerase: ilvC.
8. (R)-3-Hydroxy-3-methyl-2-oxopentanoate => (R)-2,3-Dihydroxy-3-methylpentanoate. (R)-2,3-Dihydroxy-3-methylpentanoate + NADP+ <=> (R)-3-Hydroxy-3-methyl-2-oxopentanoate + NADPH + H+ (R05068, EC 1.1.1.86). Catalysed by ketol-acid reductoisomerase: ilvC.
9. (R)-2,3-Dihydroxy-3-methylpentanoate => (S)-3-Methyl-2-oxopentanoic acid. (R)-2,3-Dihydroxy-3-methylpentanoate <=> (S)-3-Methyl-2-oxopentanoic acid + H2O (R05070, EC 4.2.1.9). Catalysed by dihydroxy-acid dehydratase: ilvD.
10. (S)-3-Methyl-2-oxopentanoic acid <=> L-Isoleucine. L-Isoleucine + 2-Oxoglutarate <=> (S)-3-Methyl-2-oxopentanoic acid + L-Glutamate (R02199, EC 2.6.1.42). Catalysed by branched-chain amino acid aminotransferase: KSS96_18610.

[Lysine biosynthesis, succinyl-DAP pathway, aspartate => lysine (module M00016, complete in this genome)]
1. L-Aspartate => 4-Phospho-L-aspartate. ATP + L-Aspartate <=> ADP + 4-Phospho-L-aspartate (R00480, EC 2.7.2.4). Catalysed by aspartate kinase: KSS96_22000.
2. 4-Phospho-L-aspartate => L-Aspartate 4-semialdehyde. L-Aspartate 4-semialdehyde + Orthophosphate + NADP+ <=> 4-Phospho-L-aspartate + NADPH + H+ (R02291, EC 1.2.1.11). Catalysed by aspartate-semialdehyde dehydrogenase: asd (KSS96_19295).
3. L-Aspartate 4-semialdehyde => (2S,4S)-4-Hydroxy-2,3,4,5-tetrahydrodipicolinate. L-Aspartate 4-semialdehyde + Pyruvate <=> (2S,4S)-4-Hydroxy-2,3,4,5-tetrahydrodipicolinate + H2O (R10147, EC 4.3.3.7). Catalysed by 4-hydroxy-tetrahydrodipicolinate synthase: KSS96_07810, dapA (KSS96_08070), KSS96_14565, dapA (KSS96_15850).
4. (2S,4S)-4-Hydroxy-2,3,4,5-tetrahydrodipicolinate => 2,3,4,5-Tetrahydrodipicolinate. 2,3,4,5-Tetrahydrodipicolinate + NAD+ + H2O <=> (2S,4S)-4-Hydroxy-2,3,4,5-tetrahydrodipicolinate + NADH + H+ (R04198, EC 1.17.1.8). Catalysed by 4-hydroxy-tetrahydrodipicolinate reductase: dapB (KSS96_24430). Alternatively: 2,3,4,5-Tetrahydrodipicolinate + NADP+ + H2O <=> (2S,4S)-4-Hydroxy-2,3,4,5-tetrahydrodipicolinate + NADPH + H+ (R04199, EC 1.17.1.8). Catalysed by 4-hydroxy-tetrahydrodipicolinate reductase: dapB.
5. 2,3,4,5-Tetrahydrodipicolinate => N-Succinyl-2-L-amino-6-oxoheptanedioate. Succinyl-CoA + 2,3,4,5-Tetrahydrodipicolinate + H2O <=> CoA + N-Succinyl-2-L-amino-6-oxoheptanedioate (R04365, EC 2.3.1.117). Catalysed by 2,3,4,5-tetrahydropyridine-2,6-dicarboxylate N-succinyltransferase: dapD (KSS96_07125).
6. N-Succinyl-2-L-amino-6-oxoheptanedioate => N-Succinyl-LL-2,6-diaminoheptanedioate. N-Succinyl-LL-2,6-diaminoheptanedioate + 2-Oxoglutarate <=> N-Succinyl-2-L-amino-6-oxoheptanedioate + L-Glutamate (R04475, EC 2.6.1.17). Catalysed by acetylornithine/N-succinyldiaminopimelate aminotransferase: KSS96_08635, KSS96_26220; N-succinyldiaminopimelate aminotransferase: dapC (KSS96_07145).
7. N-Succinyl-LL-2,6-diaminoheptanedioate => LL-2,6-Diaminoheptanedioate. N-Succinyl-LL-2,6-diaminoheptanedioate + H2O <=> Succinate + LL-2,6-Diaminoheptanedioate (R02734, EC 3.5.1.18). Catalysed by succinyl-diaminopimelate desuccinylase: dapE (KSS96_07100).
8. LL-2,6-Diaminoheptanedioate <=> meso-2,6-Diaminoheptanedioate (R02735, EC 5.1.1.7). Catalysed by diaminopimelate epimerase: KSS96_10245, dapF (KSS96_17145), dapF (KSS96_27810).
9. meso-2,6-Diaminoheptanedioate => L-Lysine. meso-2,6-Diaminoheptanedioate <=> L-Lysine + CO2 (R00451, EC 4.1.1.20). Catalysed by diaminopimelate decarboxylase: lysA (KSS96_27805).

[Methionine biosynthesis, aspartate => homoserine => methionine (module M00017, complete in this genome)]
1. L-Aspartate => 4-Phospho-L-aspartate. Reaction R00480 (KSS96_22000), as in step 1 of module M00016.
2. 4-Phospho-L-aspartate => L-Aspartate 4-semialdehyde. Reaction R02291 (asd), as in step 2 of module M00016.
3. L-Aspartate 4-semialdehyde => L-Homoserine. L-Homoserine + NAD+ <=> L-Aspartate 4-semialdehyde + NADH + H+ (R01773, EC 1.1.1.3). Catalysed by homoserine dehydrogenase: KSS96_12100, KSS96_14585, KSS96_23265. Alternatively: L-Homoserine + NADP+ <=> L-Aspartate 4-semialdehyde + NADPH + H+ (R01775, EC 1.1.1.3). Catalysed by homoserine dehydrogenase: KSS96_12100, KSS96_14585, KSS96_23265.
4. L-Homoserine => O-Succinyl-L-homoserine. Succinyl-CoA + L-Homoserine <=> CoA + O-Succinyl-L-homoserine (R01777, EC 2.3.1.46). Catalysed by homoserine O-acetyltransferase/O-succinyltransferase: KSS96_26970.
5. O-Succinyl-L-homoserine => L-Cystathionine. O-Succinyl-L-homoserine + L-Cysteine <=> L-Cystathionine + Succinate (R03260, EC 2.5.1.48). Catalysed by cystathionine gamma-synthase: KSS96_12125.
6. From the product of step 3: L-Homoserine => O-Phospho-L-homoserine. ATP + L-Homoserine <=> ADP + O-Phospho-L-homoserine (R01771, EC 2.7.1.39). Catalysed by phosphoserine / homoserine phosphotransferase: thrH (KSS96_21470); homoserine kinase type II: KSS96_01255.
7. O-Phospho-L-homoserine => L-Cystathionine. Reaction R13363. No gene is listed for this step.
8. L-Cystathionine => L-Homocysteine. L-Cystathionine + H2O <=> L-Homocysteine + Ammonia + Pyruvate (R01286, EC 4.4.1.13). Catalysed by cysteine-S-conjugate beta-lyase: KSS96_14060.
9. L-Homocysteine => L-Methionine. 5-Methyltetrahydrofolate + L-Homocysteine <=> Tetrahydrofolate + L-Methionine (R00946, EC 2.1.1.13). Catalysed by 5-methyltetrahydrofolate--homocysteine methyltransferase: metH (KSS96_16355). Alternatively: 5-Methyltetrahydropteroyltri-L-glutamate + L-Homocysteine <=> Tetrahydropteroyltri-L-glutamate + L-Methionine (R04405, EC 2.1.1.14). Catalysed by 5-methyltetrahydropteroyltriglutamate--homocysteine methyltransferase: metE (KSS96_17200).

[Shikimate pathway, phosphoenolpyruvate + erythrose-4P => chorismate (module M00022, complete in this genome)]
1. Phosphoenolpyruvate + D-Erythrose 4-phosphate => 2-Dehydro-3-deoxy-D-arabino-heptonate 7-phosphate. Phosphoenolpyruvate + D-Erythrose 4-phosphate + H2O <=> 2-Dehydro-3-deoxy-D-arabino-heptonate 7-phosphate + Orthophosphate (R01826, EC 2.5.1.54). Catalysed by 3-deoxy-7-phosphoheptulonate synthase: KSS96_09005, KSS96_09100, KSS96_10615.
2. 2-Dehydro-3-deoxy-D-arabino-heptonate 7-phosphate => 3-Dehydroquinate. 2-Dehydro-3-deoxy-D-arabino-heptonate 7-phosphate <=> 3-Dehydroquinate + Orthophosphate (R03083, EC 4.2.3.4). Catalysed by 3-dehydroquinate synthase: aroB (KSS96_03015).
3. 3-Dehydroquinate => 3-Dehydroshikimate. 3-Dehydroquinate <=> 3-Dehydroshikimate + H2O (R03084, EC 4.2.1.10). Catalysed by 3-dehydroquinate dehydratase II: aroQ (KSS96_03985), aroQ (KSS96_24760).
4. 3-Dehydroshikimate => Shikimate. Shikimate + NADP+ <=> 3-Dehydroshikimate + NADPH + H+ (R02413, EC 1.1.1.25). Catalysed by shikimate dehydrogenase: aroE (KSS96_01000).
5. Shikimate => Shikimate 3-phosphate. ATP + Shikimate <=> ADP + Shikimate 3-phosphate (R02412, EC 2.7.1.71). Catalysed by shikimate kinase: aroK (KSS96_03010).
6. Shikimate 3-phosphate => 5-O-(1-Carboxyvinyl)-3-phosphoshikimate. Phosphoenolpyruvate + Shikimate 3-phosphate <=> Orthophosphate + 5-O-(1-Carboxyvinyl)-3-phosphoshikimate (R03460, EC 2.5.1.19). Catalysed by 3-phosphoshikimate 1-carboxyvinyltransferase: aroA (KSS96_13920); cyclohexadieny/prephenate dehydrogenase / 3-phosphoshikimate 1-carboxyvinyltransferase: KSS96_08745.
7. 5-O-(1-Carboxyvinyl)-3-phosphoshikimate => Chorismate. 5-O-(1-Carboxyvinyl)-3-phosphoshikimate <=> Chorismate + Orthophosphate (R01714, EC 4.2.3.5). Catalysed by chorismate synthase: aroC (KSS96_20035).

[Histidine biosynthesis, PRPP => histidine (module M00026, complete in this genome)]
1. 5-Phospho-alpha-D-ribose 1-diphosphate => 1-(5-Phospho-D-ribosyl)-ATP. 1-(5-Phospho-D-ribosyl)-ATP + Diphosphate <=> ATP + 5-Phospho-alpha-D-ribose 1-diphosphate (R01071, EC 2.4.2.17). Catalysed by ATP phosphoribosyltransferase: KSS96_05285; ATP phosphoribosyltransferase regulatory subunit: KSS96_03565.
2. 1-(5-Phospho-D-ribosyl)-ATP => Phosphoribosyl-AMP. 1-(5-Phospho-D-ribosyl)-ATP + H2O <=> Phosphoribosyl-AMP + Diphosphate (R04035, EC 3.6.1.31). Catalysed by phosphoribosyl-ATP pyrophosphohydrolase: KSS96_02845.
3. Phosphoribosyl-AMP => 5-(5-Phospho-D-ribosylaminoformimino)-1-(5-phosphoribosyl)-imidazole-4-carboxamide. Phosphoribosyl-AMP + H2O <=> 5-(5-Phospho-D-ribosylaminoformimino)-1-(5-phosphoribosyl)-imidazole-4-carboxamide (R04037, EC 3.5.4.19). Catalysed by phosphoribosyl-AMP cyclohydrolase: hisI (KSS96_00670), hisI (KSS96_02850).
4. 5-(5-Phospho-D-ribosylaminoformimino)-1-(5-phosphoribosyl)-imidazole-4-carboxamide <=> N-(5'-Phospho-D-1'-ribulosylformimino)-5-amino-1-(5''-phospho-D-ribosyl)-4-imidazolecarboxamide (R04640, EC 5.3.1.16). Catalysed by phosphoribosylformimino-5-aminoimidazole carboxamide ribotide isomerase: hisA (KSS96_02575).
5. N-(5'-Phospho-D-1'-ribulosylformimino)-5-amino-1-(5''-phospho-D-ribosyl)-4-imidazolecarboxamide => D-erythro-1-(Imidazol-4-yl)glycerol 3-phosphate. N-(5'-Phospho-D-1'-ribulosylformimino)-5-amino-1-(5''-phospho-D-ribosyl)-4-imidazolecarboxamide + L-Glutamine <=> D-erythro-1-(Imidazol-4-yl)glycerol 3-phosphate + 1-(5'-Phosphoribosyl)-5-amino-4-imidazolecarboxamide + L-Glutamate (R04558, EC 4.3.2.10). Catalysed by imidazole glycerol-phosphate synthase subunit HisF: hisF (KSS96_02580); imidazole glycerol-phosphate synthase subunit HisH: hisH (KSS96_02565).
6. D-erythro-1-(Imidazol-4-yl)glycerol 3-phosphate => 3-(Imidazol-4-yl)-2-oxopropyl phosphate. D-erythro-1-(Imidazol-4-yl)glycerol 3-phosphate <=> 3-(Imidazol-4-yl)-2-oxopropyl phosphate + H2O (R03457, EC 4.2.1.19). Catalysed by imidazoleglycerol-phosphate dehydratase: hisB (KSS96_02560).
7. 3-(Imidazol-4-yl)-2-oxopropyl phosphate => L-Histidinol phosphate. L-Histidinol phosphate + 2-Oxoglutarate <=> 3-(Imidazol-4-yl)-2-oxopropyl phosphate + L-Glutamate (R03243, EC 2.6.1.9). Catalysed by histidinol-phosphate aminotransferase: hisC (KSS96_05295), hisC (KSS96_08740), KSS96_23730.
8. L-Histidinol phosphate => L-Histidinol. Reaction R03013. No gene is listed for this step.
9. L-Histidinol => L-Histidinal. L-Histidinol + NAD+ <=> L-Histidinal + NADH + H+ (R03012, EC 1.1.1.23). Catalysed by histidinol dehydrogenase: hisD (KSS96_05290).
10. L-Histidinal => L-Histidine. L-Histidinal + H2O + NAD+ <=> L-Histidine + NADH + H+ (R01163, EC 1.1.1.23). Catalysed by histidinol dehydrogenase: hisD.

[Tryptophan biosynthesis, chorismate => tryptophan (module M00023, complete in this genome)]
1. Chorismate => Anthranilate. Chorismate + Ammonia <=> Anthranilate + Pyruvate + H2O (R00985, EC 4.1.3.27). Catalysed by anthranilate synthase component I: trpE (KSS96_26000); anthranilate synthase component II: KSS96_25995. Alternatively: Chorismate + L-Glutamine <=> Anthranilate + Pyruvate + L-Glutamate (R00986, EC 4.1.3.27). Catalysed by anthranilate synthase component I: trpE; anthranilate synthase component II: KSS96_25995.
2. Anthranilate => N-(5-Phospho-D-ribosyl)anthranilate. N-(5-Phospho-D-ribosyl)anthranilate + Diphosphate <=> Anthranilate + 5-Phospho-alpha-D-ribose 1-diphosphate (R01073, EC 2.4.2.18). Catalysed by anthranilate phosphoribosyltransferase: trpD (KSS96_25990).
3. N-(5-Phospho-D-ribosyl)anthranilate <=> 1-(2-Carboxyphenylamino)-1-deoxy-D-ribulose 5-phosphate (R03509, EC 5.3.1.24). Catalysed by phosphoribosylanthranilate isomerase: KSS96_19275.
4. 1-(2-Carboxyphenylamino)-1-deoxy-D-ribulose 5-phosphate => Indoleglycerol phosphate. 1-(2-Carboxyphenylamino)-1-deoxy-D-ribulose 5-phosphate <=> Indoleglycerol phosphate + CO2 + H2O (R03508, EC 4.1.1.48). Catalysed by indole-3-glycerol phosphate synthase: trpC (KSS96_25985).
5. Indoleglycerol phosphate => L-Tryptophan. L-Serine + Indoleglycerol phosphate <=> L-Tryptophan + D-Glyceraldehyde 3-phosphate + H2O (R02722, EC 4.2.1.20). Catalysed by tryptophan synthase alpha chain: trpA (KSS96_01050); tryptophan synthase beta chain: trpB (KSS96_01055).

[Ornithine biosynthesis, glutamate => ornithine (module M00028, complete in this genome)]
1. L-Glutamate => N-Acetyl-L-glutamate. Acetyl-CoA + L-Glutamate <=> CoA + N-Acetyl-L-glutamate (R00259, EC 2.3.1.1). Catalysed by glutamate N-acetyltransferase / amino-acid N-acetyltransferase: argJ (KSS96_22905); amino-acid N-acetyltransferase: argA (KSS96_27395).
2. N-Acetyl-L-glutamate => N-Acetyl-L-glutamate 5-phosphate. ATP + N-Acetyl-L-glutamate <=> ADP + N-Acetyl-L-glutamate 5-phosphate (R02649, EC 2.7.2.8). Catalysed by acetylglutamate kinase: argB (KSS96_00130).
3. N-Acetyl-L-glutamate 5-phosphate => N-Acetyl-L-glutamate 5-semialdehyde. N-Acetyl-L-glutamate 5-semialdehyde + Orthophosphate + NADP+ <=> N-Acetyl-L-glutamate 5-phosphate + NADPH + H+ (R03443, EC 1.2.1.38). Catalysed by N-acetyl-gamma-glutamyl-phosphate reductase: argC (KSS96_25935).
4. N-Acetyl-L-glutamate 5-semialdehyde => N-Acetylornithine. N-Acetylornithine + 2-Oxoglutarate <=> N-Acetyl-L-glutamate 5-semialdehyde + L-Glutamate (R02283, EC 2.6.1.11). Catalysed by acetylornithine/N-succinyldiaminopimelate aminotransferase: KSS96_08635, KSS96_26220.
5. N-Acetylornithine => L-Ornithine. N-Acetylornithine + H2O <=> Acetate + L-Ornithine (R00669, EC 3.5.1.16). Catalysed by acetylornithine deacetylase: argE (KSS96_27400). Alternatively: N-Acetylornithine + L-Glutamate <=> L-Ornithine + N-Acetyl-L-glutamate (R02282, EC 2.3.1.35). Catalysed by glutamate N-acetyltransferase / amino-acid N-acetyltransferase: argJ.

[Glycolysis, core module involving three-carbon compounds (module M00002, complete in this genome)]
1. Glycerone phosphate <=> D-Glyceraldehyde 3-phosphate. D-Glyceraldehyde 3-phosphate <=> Glycerone phosphate (R01015, EC 5.3.1.1). Catalysed by triosephosphate isomerase (TIM): tpiA (KSS96_24380).
2. D-Glyceraldehyde 3-phosphate <=> 3-Phospho-D-glyceroyl phosphate. D-Glyceraldehyde 3-phosphate + Orthophosphate + NAD+ <=> 3-Phospho-D-glyceroyl phosphate + NADH + H+ (R01061, EC 1.2.1.12). Catalysed by glyceraldehyde 3-phosphate dehydrogenase (phosphorylating): KSS96_08460, gap (KSS96_23080).
3. 3-Phospho-D-glyceroyl phosphate <=> 3-Phospho-D-glycerate. ATP + 3-Phospho-D-glycerate <=> ADP + 3-Phospho-D-glyceroyl phosphate (R01512, EC 2.7.2.3). Catalysed by phosphoglycerate kinase: KSS96_26660.
4. 3-Phospho-D-glycerate <=> 2-Phospho-D-glycerate. 2-Phospho-D-glycerate <=> 3-Phospho-D-glycerate (R01518, EC 5.4.2.12). Catalysed by 2,3-bisphosphoglycerate-independent phosphoglycerate mutase: gpmI (KSS96_02610).
5. 2-Phospho-D-glycerate <=> Phosphoenolpyruvate. 2-Phospho-D-glycerate <=> Phosphoenolpyruvate + H2O (R00658, EC 4.2.1.11). Catalysed by enolase 1/2/3: eno (KSS96_07260).
6. Phosphoenolpyruvate => Pyruvate. ATP + Pyruvate <=> ADP + Phosphoenolpyruvate (R00200, EC 2.7.1.40). Catalysed by pyruvate kinase: pyk (KSS96_09340), pyk (KSS96_23000).

[Pentose phosphate pathway, non-oxidative phase, fructose-6P => ribose-5P (module M00007, complete in this genome)]
1. D-Fructose 6-phosphate + D-Glyceraldehyde 3-phosphate <=> D-Erythrose 4-phosphate + D-Xylulose 5-phosphate (R01067, EC 2.2.1.1). Catalysed by transketolase: tkt (KSS96_13165), KSS96_17275, KSS96_17280, tkt (KSS96_26670).
2. D-Erythrose 4-phosphate + D-Fructose 6-phosphate <=> Sedoheptulose 7-phosphate + D-Glyceraldehyde 3-phosphate. Sedoheptulose 7-phosphate + D-Glyceraldehyde 3-phosphate <=> D-Erythrose 4-phosphate + D-Fructose 6-phosphate (R08575, EC 2.2.1.2). Catalysed by transaldolase: tal (KSS96_08555), KSS96_10175, tal (KSS96_17315).
3. Sedoheptulose 7-phosphate + D-Glyceraldehyde 3-phosphate <=> D-Ribose 5-phosphate + D-Xylulose 5-phosphate (R01641, EC 2.2.1.1). Catalysed by transketolase: tkt, KSS96_17275, KSS96_17280.
4. D-Xylulose 5-phosphate <=> D-Ribulose 5-phosphate. D-Ribulose 5-phosphate <=> D-Xylulose 5-phosphate (R01529, EC 5.1.3.1). Catalysed by ribulose-phosphate 3-epimerase: rpe (KSS96_26010).
5. D-Ribulose 5-phosphate <=> D-Ribose 5-phosphate. D-Ribose 5-phosphate <=> D-Ribulose 5-phosphate (R01056, EC 5.3.1.6). Catalysed by ribose 5-phosphate isomerase A: rpiA (KSS96_27235); ribose 5-phosphate isomerase B: rpiB (KSS96_13235).

[Serine biosynthesis, glycerate-3P => serine (module M00020, complete in this genome)]
1. 3-Phospho-D-glycerate <=> 3-Phosphonooxypyruvate. 3-Phospho-D-glycerate + NAD+ <=> 3-Phosphonooxypyruvate + NADH + H+ (R01513, EC 1.1.1.95). Catalysed by D-3-phosphoglycerate dehydrogenase / 2-oxoglutarate reductase: KSS96_11280, serA (KSS96_27260).
2. 3-Phosphonooxypyruvate <=> O-Phospho-L-serine. O-Phospho-L-serine + 2-Oxoglutarate <=> 3-Phosphonooxypyruvate + L-Glutamate (R04173, EC 2.6.1.52). Catalysed by phosphoserine aminotransferase: serC (KSS96_08730).
3. O-Phospho-L-serine => L-Serine. O-Phospho-L-serine + H2O <=> L-Serine + Orthophosphate (R00582, EC 3.1.3.3). Catalysed by phosphoserine phosphatase: serB (KSS96_03470); phosphoserine / homoserine phosphotransferase: thrH.

[Phenylalanine biosynthesis, chorismate => phenylpyruvate => phenylalanine (module M00024, complete in this genome)]
1. Chorismate <=> Prephenate (R01715, EC 5.4.99.5). Catalysed by chorismate mutase: KSS96_02655; chorismate mutase / prephenate dehydratase: pheA (KSS96_08735).
2. Prephenate => Phenylpyruvate. Prephenate <=> Phenylpyruvate + H2O + CO2 (R01373, EC 4.2.1.51, 4.2.1.91). Catalysed by cyclohexadienyl dehydratase: KSS96_08195; chorismate mutase / prephenate dehydratase: pheA.
3. Phenylpyruvate => L-Phenylalanine. L-Phenylalanine + 2-Oxoglutarate <=> Phenylpyruvate + L-Glutamate (R00694, EC 2.6.1.1, 2.6.1.57, 2.6.1.9). Catalysed by aspartate aminotransferase: KSS96_20620; histidinol-phosphate aminotransferase: hisC, KSS96_23730; aromatic-amino-acid transaminase: KSS96_19390.

[Tyrosine biosynthesis, chorismate => arogenate => tyrosine (module M00040, complete in this genome)]
1. Chorismate => Prephenate. Reaction R01715 (KSS96_02655, pheA), as in step 1 of module M00024.
2. Prephenate => L-Arogenate. Oxaloacetate + L-Arogenate <=> L-Aspartate + Prephenate (R01731, EC 2.6.1.57). Catalysed by aromatic-amino-acid transaminase: KSS96_19390.
3. L-Arogenate => L-Tyrosine. L-Arogenate + NAD+ <=> L-Tyrosine + CO2 + NADH + H+ (R00732, EC 1.3.1.43). Catalysed by cyclohexadieny/prephenate dehydrogenase / 3-phosphoshikimate 1-carboxyvinyltransferase: KSS96_08745.

[Citrate cycle, first carbon oxidation, oxaloacetate => 2-oxoglutarate (module M00010, complete in this genome)]
1. Oxaloacetate + Acetyl-CoA => Citrate. Citrate + CoA <=> Acetyl-CoA + H2O + Oxaloacetate (R00351, EC 2.3.3.1, 2.3.3.5). Catalysed by citrate synthase: gltA (KSS96_09425); 2-methylcitrate synthase: prpC (KSS96_21435).
2. Citrate => Isocitrate. Citrate <=> cis-Aconitate + H2O (R01325, EC 4.2.1.3). Catalysed by aconitate hydratase: acnA (KSS96_08340), KSS96_22105; aconitate hydratase 2 / 2-methylisocitrate dehydratase: acnB (KSS96_13655). Then: Isocitrate <=> cis-Aconitate + H2O (R01900, EC 4.2.1.3). Catalysed by aconitate hydratase: acnA, KSS96_22105; aconitate hydratase 2 / 2-methylisocitrate dehydratase: acnB. Alternatively: Citrate <=> Isocitrate (R01324, EC 4.2.1.3). Catalysed by aconitate hydratase: acnA, KSS96_22105; aconitate hydratase 2 / 2-methylisocitrate dehydratase: acnB.
3. Isocitrate => 2-Oxoglutarate. Isocitrate + NADP+ <=> Oxalosuccinate + NADPH + H+ (R01899, EC 1.1.1.42). Catalysed by isocitrate dehydrogenase: icd (KSS96_17750), KSS96_17755. Then: Oxalosuccinate <=> 2-Oxoglutarate + CO2 (R00268, EC 1.1.1.42). Catalysed by isocitrate dehydrogenase: icd, KSS96_17755. Alternatively: Isocitrate + NADP+ <=> 2-Oxoglutarate + CO2 + NADPH + H+ (R00267, EC 1.1.1.42). Catalysed by isocitrate dehydrogenase: icd, KSS96_17755.

[Proline biosynthesis, glutamate => proline (module M00015, complete in this genome)]
1. L-Glutamate => L-Glutamyl 5-phosphate. ATP + L-Glutamate <=> ADP + L-Glutamyl 5-phosphate (R00239, EC 2.7.2.11). Catalysed by glutamate 5-kinase: proB (KSS96_23915).
2. L-Glutamyl 5-phosphate => L-Glutamate 5-semialdehyde. L-Glutamate 5-semialdehyde + Orthophosphate + NADP+ <=> L-Glutamyl 5-phosphate + NADPH + H+ (R03313, EC 1.2.1.41). Catalysed by glutamate-5-semialdehyde dehydrogenase: KSS96_25300.
3. L-Glutamate 5-semialdehyde => (S)-1-Pyrroline-5-carboxylate. L-Glutamate 5-semialdehyde <=> (S)-1-Pyrroline-5-carboxylate + H2O (R03314). Non-enzymatic.
4. (S)-1-Pyrroline-5-carboxylate => L-Proline. L-Proline + NADP+ <=> (S)-1-Pyrroline-5-carboxylate + NADPH + H+ (R01251, EC 1.5.1.2). Catalysed by pyrroline-5-carboxylate reductase: KSS96_26960.

[Arginine biosynthesis, ornithine => arginine (module M00844, complete in this genome)]
1. Carbamoyl phosphate + L-Ornithine => L-Citrulline. Carbamoyl phosphate + L-Ornithine <=> Orthophosphate + L-Citrulline (R01398, EC 2.1.3.3). Catalysed by ornithine carbamoyltransferase: argF (KSS96_06395), KSS96_22650.
2. L-Citrulline + L-Aspartate => N-(L-Arginino)succinate. ATP + L-Citrulline + L-Aspartate <=> AMP + Diphosphate + N-(L-Arginino)succinate (R01954, EC 6.3.4.5). Catalysed by argininosuccinate synthase: KSS96_06440.
3. N-(L-Arginino)succinate => L-Arginine + Fumarate. N-(L-Arginino)succinate <=> Fumarate + L-Arginine (R01086, EC 4.3.2.1). Catalysed by argininosuccinate lyase: argH (KSS96_27760).

[Cysteine biosynthesis, serine => cysteine (module M00021, complete in this genome)]
1. L-Serine => O-Acetyl-L-serine. L-Serine + Acetyl-CoA <=> O-Acetyl-L-serine + CoA (R00586, EC 2.3.1.30). Catalysed by serine O-acetyltransferase: KSS96_01980, KSS96_21410, cysE (KSS96_23560).
2. O-Acetyl-L-serine + Hydrogen sulfide => L-Cysteine. O-Acetyl-L-serine + Hydrogen sulfide <=> L-Cysteine + Acetate (R00897, EC 2.5.1.47). Catalysed by cysteine synthase: KSS96_07475, cysK (KSS96_08330), KSS96_21405.

[Tyrosine biosynthesis, chorismate => HPP => tyrosine (module M00025, partly present)]
1. Chorismate => Prephenate. Reaction R01715 (KSS96_02655, pheA), as in step 1 of module M00024.
2. Prephenate => 3-(4-Hydroxyphenyl)pyruvate. Prephenate + NAD+ <=> 3-(4-Hydroxyphenyl)pyruvate + CO2 + NADH + H+ (R01728, EC 1.3.1.12). Catalysed by cyclohexadieny/prephenate dehydrogenase / 3-phosphoshikimate 1-carboxyvinyltransferase: KSS96_08745.
3. 3-(4-Hydroxyphenyl)pyruvate => L-Tyrosine. L-Tyrosine + 2-Oxoglutarate <=> 3-(4-Hydroxyphenyl)pyruvate + L-Glutamate (R00734, EC 2.6.1.1, 2.6.1.57, 2.6.1.9). Catalysed by aspartate aminotransferase: KSS96_20620; histidinol-phosphate aminotransferase: hisC, KSS96_23730; aromatic-amino-acid transaminase: KSS96_19390.

[Isoleucine biosynthesis, pyruvate => 2-oxobutanoate (module M00535, partly present)]
1. Pyruvate => (R)-2-Methylmalate. Reaction R07399. No gene is listed for this step.
2. (R)-2-Methylmalate => 2-Methylmaleate. (R)-2-Methylmalate <=> 2-Methylmaleate + H2O (R03896, EC 4.2.1.35). Catalysed by 3-isopropylmalate/(R)-2-methylmalate dehydratase large subunit: KSS96_22105, leuC (KSS96_19315), KSS96_22100, KSS96_22110; 3-isopropylmalate/(R)-2-methylmalate dehydratase small subunit: leuD (KSS96_19310).
3. 2-Methylmaleate => D-erythro-3-Methylmalate. 2-Methylmaleate + H2O <=> D-erythro-3-Methylmalate (R03898, EC 4.2.1.35). Catalysed by 3-isopropylmalate/(R)-2-methylmalate dehydratase large subunit: KSS96_22105, leuC, KSS96_22100, KSS96_22110; 3-isopropylmalate/(R)-2-methylmalate dehydratase small subunit: leuD.
4. D-erythro-3-Methylmalate => 2-Oxobutanoate. 2-Oxobutanoate + CO2 + NADH + H+ <=> D-erythro-3-Methylmalate + NAD+ (R00994, EC 1.1.1.85). Catalysed by 3-isopropylmalate dehydrogenase: leuB (KSS96_19300).

[Further reactions]
- N-Acetyl-L-citrulline => L-Citrulline. N-Acetyl-L-citrulline + H2O <=> Acetate + L-Citrulline (R09107, EC 3.5.1.16). Catalysed by acetylornithine deacetylase: argE.
- L-Threonine => 2-Oxobutanoate. L-Threonine <=> 2-Oxobutanoate + Ammonia (R00996, EC 4.3.1.19). Catalysed by threonine dehydratase: ilvA (KSS96_16025), ilvA (KSS96_27230).
- L-Methionine => S-Adenosyl-L-methionine. Orthophosphate + Diphosphate + S-Adenosyl-L-methionine <=> ATP + L-Methionine + H2O (R00177, EC 2.5.1.6). Catalysed by S-adenosylmethionine synthetase: metK (KSS96_26680).
- (R)-2-Hydroxybutane-1,2,4-tricarboxylate => (Z)-But-1-ene-1,2,4-tricarboxylate. (R)-2-Hydroxybutane-1,2,4-tricarboxylate <=> (Z)-But-1-ene-1,2,4-tricarboxylate + H2O (R03444, EC 4.2.1.114). Catalysed by methanogen homoaconitase small subunit: KSS96_22110.
- (Z)-But-1-ene-1,2,4-tricarboxylate => Homoisocitrate. Homoisocitrate <=> (Z)-But-1-ene-1,2,4-tricarboxylate + H2O (R04371, EC 4.2.1.114). Catalysed by methanogen homoaconitase small subunit: KSS96_22110.
- (R)-2-Hydroxybutane-1,2,4-tricarboxylate <=> Homoisocitrate (R09720, EC 4.2.1.114). Catalysed by methanogen homoaconitase small subunit: KSS96_22110.
- O-Phospho-L-homoserine => L-Threonine. O-Phospho-L-homoserine + H2O <=> L-Threonine + Orthophosphate (R01466, EC 4.2.3.1). Catalysed by threonine synthase: thrC (KSS96_12110), thrC (KSS96_14575), thrC (KSS96_23260).
- D-Fructose 1,6-bisphosphate <=> D-Glyceraldehyde 3-phosphate. D-Fructose 1,6-bisphosphate <=> Glycerone phosphate + D-Glyceraldehyde 3-phosphate (R01068, EC 4.1.2.13). Catalysed by fructose-bisphosphate aldolase, class II: fba (KSS96_26645).
- L-Arogenate => L-Phenylalanine. L-Arogenate <=> L-Phenylalanine + H2O + CO2 (R00691, EC 4.2.1.51, 4.2.1.91). Catalysed by cyclohexadienyl dehydratase: KSS96_08195; chorismate mutase / prephenate dehydratase: pheA.
- D-Ribose 5-phosphate => 5-Phospho-alpha-D-ribose 1-diphosphate. ATP + D-Ribose 5-phosphate <=> AMP + 5-Phospho-alpha-D-ribose 1-diphosphate (R01049, EC 2.7.6.1). Catalysed by ribose-phosphate pyrophosphokinase: KSS96_04460.
- L-Aspartate 4-semialdehyde => L-2,4-Diaminobutanoate. L-Glutamate + L-Aspartate 4-semialdehyde <=> 2-Oxoglutarate + L-2,4-Diaminobutanoate (R06977, EC 2.6.1.76). Catalysed by diaminobutyrate-2-oxoglutarate transaminase: KSS96_20225.
- Pyruvate => Oxaloacetate. ATP + Pyruvate + HCO3- <=> ADP + Orthophosphate + Oxaloacetate (R00344, EC 6.4.1.1). Catalysed by pyruvate carboxylase subunit A: KSS96_00570; pyruvate carboxylase subunit B: oadA (KSS96_00565).
- 3-Methyl-2-oxobutanoic acid => alpha-Isopropylmalate. alpha-Isopropylmalate + CoA <=> Acetyl-CoA + 3-Methyl-2-oxobutanoic acid + H2O (R01213, EC 2.3.3.13). Catalysed by 2-isopropylmalate synthase: leuA (KSS96_23460).
- alpha-Isopropylmalate => (2R,3S)-3-Isopropylmalate. (2R,3S)-3-Isopropylmalate <=> alpha-Isopropylmalate (R10170, EC 4.2.1.33). Catalysed by 3-isopropylmalate/(R)-2-methylmalate dehydratase large subunit: KSS96_22105, leuC, KSS96_22100, KSS96_22110; 3-isopropylmalate/(R)-2-methylmalate dehydratase small subunit: leuD.
- (2R,3S)-3-Isopropylmalate => 4-Methyl-2-oxopentanoate. (2R,3S)-3-Isopropylmalate + NAD+ <=> 4-Methyl-2-oxopentanoate + CO2 + NADH + H+ (R10052, EC 1.1.1.85). Catalysed by 3-isopropylmalate dehydrogenase: leuB.
- L-Aspartate <=> Oxaloacetate. L-Aspartate + 2-Oxoglutarate <=> Oxaloacetate + L-Glutamate (R00355, EC 2.6.1.1). Catalysed by aspartate aminotransferase: KSS96_20620.
- L-Aspartate => L-Asparagine. ATP + L-Aspartate + L-Glutamine + H2O <=> AMP + Diphosphate + L-Asparagine + L-Glutamate (R00578, EC 6.3.5.4). Catalysed by asparagine synthase (glutamine-hydrolysing): KSS96_19955.
- L-Glutamate => L-Glutamine. ATP + L-Glutamate + Ammonia <=> ADP + Orthophosphate + L-Glutamine (R00253, EC 6.3.1.2). Catalysed by glutamine synthetase: glnA (KSS96_02660), KSS96_08200, KSS96_10520, KSS96_27335, KSS96_27345.
- L-Glutamine => L-Glutamate. 2 L-Glutamate + NADP+ <=> L-Glutamine + 2-Oxoglutarate + NADPH + H+ (R00114, EC 1.4.1.13). Catalysed by glutamate synthase (NADPH) large chain: gltB (KSS96_03025); glutamate synthase (NADPH) small chain: KSS96_03030.
- L-Threonine <=> Glycine. L-Threonine <=> Glycine + Acetaldehyde (R00751, EC 4.1.2.48). Catalysed by threonine aldolase: ltaE (KSS96_22010), KSS96_26435.
- Glycine <=> L-Serine. 5,10-Methylenetetrahydrofolate + Glycine + H2O <=> Tetrahydrofolate + L-Serine (R00945, EC 2.1.2.1). Catalysed by glycine hydroxymethyltransferase: KSS96_23735, KSS96_24645, KSS96_26425.
- L-Serine => Pyruvate. L-Serine <=> Pyruvate + Ammonia (R00220, EC 4.3.1.17, 4.3.1.19). Catalysed by L-serine dehydratase: KSS96_05860, KSS96_22680, KSS96_26530; threonine dehydratase: ilvA.
- L-Ornithine => L-Proline. L-Ornithine <=> L-Proline + Ammonia (R00671, EC 4.3.1.12). Catalysed by ornithine cyclodeaminase: KSS96_18625.
- 2-Oxoglutarate <=> L-Glutamate. L-Alanine + 2-Oxoglutarate <=> Pyruvate + L-Glutamate (R00258, EC 2.6.1.2). Catalysed by alanine-synthesizing transaminase: KSS96_09135.
- (S)-1-Pyrroline-5-carboxylate => L-Proline. L-Proline + NAD+ <=> (S)-1-Pyrroline-5-carboxylate + NADH + H+ (R01248, EC 1.5.1.2). Catalysed by pyrroline-5-carboxylate reductase: KSS96_26960.
- O-Phospho-L-serine => L-Cysteine. O-Phospho-L-serine + Hydrogen sulfide <=> L-Cysteine + Orthophosphate (R07274, EC 2.5.1.47). Catalysed by cysteine synthase: KSS96_07475, cysK, KSS96_21405.
- L-Phenylalanine => L-Tyrosine. Tetrahydrobiopterin + L-Phenylalanine + Oxygen <=> Dihydrobiopterin + L-Tyrosine + H2O (R01795, EC 1.14.16.1). Catalysed by phenylalanine-4-hydroxylase: phhA (KSS96_20610).
- O-Acetyl-L-serine => S-Sulfo-L-cysteine. O-Acetyl-L-serine + Thiosulfate <=> S-Sulfo-L-cysteine + Acetate (R03132, EC 2.5.1.144). Catalysed by S-sulfo-L-cysteine synthase (O-acetyl-L-serine-dependent): cysM (KSS96_20850).
- L-Histidinol => L-Histidine. L-Histidinol + 2 NAD+ + H2O <=> L-Histidine + 2 NADH + 2 H+ (R01158, EC 1.1.1.23). Catalysed by histidinol dehydrogenase: hisD.
- L-Leucine <=> 4-Methyl-2-oxopentanoate. L-Leucine + 2-Oxoglutarate <=> 4-Methyl-2-oxopentanoate + L-Glutamate (R01090, EC 2.6.1.42). Catalysed by branched-chain amino acid aminotransferase: KSS96_18610.

[Modules complete in this genome]
- Valine/isoleucine biosynthesis, pyruvate => valine / 2-oxobutanoate => isoleucine (M00019)
- Serine biosynthesis, glycerate-3P => serine (M00020)
- Cysteine biosynthesis, serine => cysteine (M00021)
- Shikimate pathway, phosphoenolpyruvate + erythrose-4P => chorismate (M00022)
- Tryptophan biosynthesis, chorismate => tryptophan (M00023)
- Phenylalanine biosynthesis, chorismate => phenylpyruvate => phenylalanine (M00024)
- Histidine biosynthesis, PRPP => histidine (M00026)
- Ornithine biosynthesis, glutamate => ornithine (M00028)
- Tyrosine biosynthesis, chorismate => arogenate => tyrosine (M00040)
- Citrate cycle, first carbon oxidation, oxaloacetate => 2-oxoglutarate (M00010)
- Glycolysis, core module involving three-carbon compounds (M00002)
- PRPP biosynthesis, ribose-5P => PRPP (M00005)
- Pentose phosphate pathway, non-oxidative phase, fructose-6P => ribose-5P (M00007)
- Proline biosynthesis, glutamate => proline (M00015)
- Lysine biosynthesis, succinyl-DAP pathway, aspartate => lysine (M00016)
- Methionine biosynthesis, aspartate => homoserine => methionine (M00017)
- Threonine biosynthesis, aspartate => homoserine => threonine (M00018)
- Isoleucine biosynthesis, threonine => 2-oxobutanoate => isoleucine (M00570)
- Leucine biosynthesis, 2-oxoisovalerate => 2-oxoisocaproate (M00432)
- Arginine biosynthesis, ornithine => arginine (M00844)
